Reactions with no subsystem in Saccharomyces cerevisiae S288C (part 66 of 132)
Subsystem of modelSCE_BGL (edkerk/pcSecYeastSpecies), a genome-scale metabolic model of Saccharomyces cerevisiae S288C. It holds 21256 reactions and 874 genes.

12551. MLCL (2-18:1, 3-18:1, 4-16:1):PC (1-18:0, 2-16:1) acyltransferase, mitochondrial membrane (r_2694_rvs)
   cardiolipin (1-16:1, 2-18:1, 3-18:1, 4-16:1) + 1-acylglycerophosphocholine (18:0) => monolysocardiolipin (2-18:1, 3-18:1, 4-16:1) + phosphatidylcholine (1-18:0, 2-16:1)  (mitochondrial membrane)
   Genes: TAZ1

12552. MLCL (2-18:1, 3-18:1, 4-16:1):PC (1-18:0, 2-16:1) acyltransferase, mitochondrial membrane (r_2694_fwd)
   monolysocardiolipin (2-18:1, 3-18:1, 4-16:1) + phosphatidylcholine (1-18:0, 2-16:1) => cardiolipin (1-16:1, 2-18:1, 3-18:1, 4-16:1) + 1-acylglycerophosphocholine (18:0)  (mitochondrial membrane)
   Genes: TAZ1

12553. MLCL (2-18:1, 3-18:1, 4-16:1):PC (1-18:1, 2-16:1) acyltransferase, mitochondrial membrane (r_2695_rvs)
   cardiolipin (1-16:1, 2-18:1, 3-18:1, 4-16:1) + 1-acylglycerophosphocholine (18:1) => monolysocardiolipin (2-18:1, 3-18:1, 4-16:1) + phosphatidylcholine (1-18:1, 2-16:1)  (mitochondrial membrane)
   Genes: TAZ1

12554. MLCL (2-18:1, 3-18:1, 4-16:1):PC (1-18:1, 2-16:1) acyltransferase, mitochondrial membrane (r_2695_fwd)
   monolysocardiolipin (2-18:1, 3-18:1, 4-16:1) + phosphatidylcholine (1-18:1, 2-16:1) => cardiolipin (1-16:1, 2-18:1, 3-18:1, 4-16:1) + 1-acylglycerophosphocholine (18:1)  (mitochondrial membrane)
   Genes: TAZ1

12555. MLCL (1-16:1, 2-18:1, 4-16:1):PC (1-16:0, 2-18:1) acyltransferase, mitochondrial membrane (r_2800_rvs)
   cardiolipin (1-16:1, 2-18:1, 3-18:1, 4-16:1) + 1-acylglycerophosphocholine (16:0) => monolysocardiolipin (1-16:1, 2-18:1, 4-16:1) + phosphatidylcholine (1-16:0, 2-18:1)  (mitochondrial membrane)
   Genes: TAZ1

12556. MLCL (1-16:1, 2-18:1, 4-16:1):PC (1-16:1, 2-18:1) acyltransferase, mitochondrial membrane (r_2801_fwd)
   monolysocardiolipin (1-16:1, 2-18:1, 4-16:1) + phosphatidylcholine (1-16:1, 2-18:1) => cardiolipin (1-16:1, 2-18:1, 3-18:1, 4-16:1) + 1-acylglycerophosphocholine (16:1)  (mitochondrial membrane)
   Genes: TAZ1

12557. MLCL (1-16:1, 2-18:1, 4-16:1):PC (1-16:1, 2-18:1) acyltransferase, mitochondrial membrane (r_2801_rvs)
   cardiolipin (1-16:1, 2-18:1, 3-18:1, 4-16:1) + 1-acylglycerophosphocholine (16:1) => monolysocardiolipin (1-16:1, 2-18:1, 4-16:1) + phosphatidylcholine (1-16:1, 2-18:1)  (mitochondrial membrane)
   Genes: TAZ1

12558. MLCL (1-16:1, 2-18:1, 4-16:1):PC (1-18:0, 2-18:1) acyltransferase, mitochondrial membrane (r_2802_fwd)
   monolysocardiolipin (1-16:1, 2-18:1, 4-16:1) + phosphatidylcholine (1-18:0, 2-18:1) => cardiolipin (1-16:1, 2-18:1, 3-18:1, 4-16:1) + 1-acylglycerophosphocholine (18:0)  (mitochondrial membrane)
   Genes: TAZ1

12559. MLCL (1-16:1, 2-18:1, 4-16:1):PC (1-18:0, 2-18:1) acyltransferase, mitochondrial membrane (r_2802_rvs)
   cardiolipin (1-16:1, 2-18:1, 3-18:1, 4-16:1) + 1-acylglycerophosphocholine (18:0) => monolysocardiolipin (1-16:1, 2-18:1, 4-16:1) + phosphatidylcholine (1-18:0, 2-18:1)  (mitochondrial membrane)
   Genes: TAZ1

12560. MLCL (1-16:1, 2-18:1, 4-16:1):PC (1-18:1, 2-18:1) acyltransferase, mitochondrial membrane (r_2803_fwd)
   monolysocardiolipin (1-16:1, 2-18:1, 4-16:1) + phosphatidylcholine (1-18:1, 2-18:1) => cardiolipin (1-16:1, 2-18:1, 3-18:1, 4-16:1) + 1-acylglycerophosphocholine (18:1)  (mitochondrial membrane)
   Genes: TAZ1

12561. MLCL (1-16:1, 2-18:1, 4-16:1):PC (1-18:1, 2-18:1) acyltransferase, mitochondrial membrane (r_2803_rvs)
   cardiolipin (1-16:1, 2-18:1, 3-18:1, 4-16:1) + 1-acylglycerophosphocholine (18:1) => monolysocardiolipin (1-16:1, 2-18:1, 4-16:1) + phosphatidylcholine (1-18:1, 2-18:1)  (mitochondrial membrane)
   Genes: TAZ1

12562. MLCL (2-18:1, 3-16:1, 4-16:1):PC (1-18:1, 2-18:1) acyltransferase, mitochondrial membrane (r_2683_fwd)
   monolysocardiolipin (2-18:1, 3-16:1, 4-16:1) + phosphatidylcholine (1-18:1, 2-18:1) => 1-acylglycerophosphocholine (18:1) + cardiolipin (1-18:1, 2-18:1, 3-16:1, 4-16:1)  (mitochondrial membrane)
   Genes: TAZ1

12563. MLCL (2-16:1, 3-16:0, 4-18:1):PC (1-18:1, 2-18:1) acyltransferase, mitochondrial membrane (r_2659_rvs)
   cardiolipin (1-18:1, 2-16:1, 3-16:0, 4-18:1) + 1-acylglycerophosphocholine (18:1) => monolysocardiolipin (2-16:1, 3-16:0, 4-18:1) + phosphatidylcholine (1-18:1, 2-18:1)  (mitochondrial membrane)
   Genes: TAZ1

12564. MLCL (2-18:1, 3-18:0, 4-16:1):PC (1-18:1, 2-18:1) acyltransferase, mitochondrial membrane (r_2691_fwd)
   monolysocardiolipin (2-18:1, 3-18:0, 4-16:1) + phosphatidylcholine (1-18:1, 2-18:1) => 1-acylglycerophosphocholine (18:1) + cardiolipin (1-18:1, 2-18:1, 3-18:0, 4-16:1)  (mitochondrial membrane)
   Genes: TAZ1

12565. MLCL (2-18:1, 3-16:0, 4-16:1):PC (1-18:1, 2-16:1) acyltransferase, mitochondrial membrane (r_2671_rvs)
   cardiolipin (1-16:1, 2-18:1, 3-16:0, 4-16:1) + 1-acylglycerophosphocholine (18:1) => monolysocardiolipin (2-18:1, 3-16:0, 4-16:1) + phosphatidylcholine (1-18:1, 2-16:1)  (mitochondrial membrane)
   Genes: TAZ1

12566. MLCL (2-18:1, 3-16:0, 4-16:1):PC (1-16:1, 2-16:1) acyltransferase, mitochondrial membrane (r_2669_fwd)
   monolysocardiolipin (2-18:1, 3-16:0, 4-16:1) + phosphatidylcholine (1-16:1, 2-16:1) => cardiolipin (1-16:1, 2-18:1, 3-16:0, 4-16:1) + 1-acylglycerophosphocholine (16:1)  (mitochondrial membrane)
   Genes: TAZ1

12567. MLCL (2-18:1, 3-16:0, 4-16:1):PC (1-16:0, 2-16:1) acyltransferase, mitochondrial membrane (r_2668_rvs)
   cardiolipin (1-16:1, 2-18:1, 3-16:0, 4-16:1) + 1-acylglycerophosphocholine (16:0) => monolysocardiolipin (2-18:1, 3-16:0, 4-16:1) + phosphatidylcholine (1-16:0, 2-16:1)  (mitochondrial membrane)
   Genes: TAZ1

12568. MLCL (2-18:1, 3-16:0, 4-16:1):PC (1-18:0, 2-16:1) acyltransferase, mitochondrial membrane (r_2670_fwd)
   monolysocardiolipin (2-18:1, 3-16:0, 4-16:1) + phosphatidylcholine (1-18:0, 2-16:1) => cardiolipin (1-16:1, 2-18:1, 3-16:0, 4-16:1) + 1-acylglycerophosphocholine (18:0)  (mitochondrial membrane)
   Genes: TAZ1

12569. MLCL (2-18:1, 3-16:0, 4-16:1):PC (1-16:1, 2-16:1) acyltransferase, mitochondrial membrane (r_2669_rvs)
   cardiolipin (1-16:1, 2-18:1, 3-16:0, 4-16:1) + 1-acylglycerophosphocholine (16:1) => monolysocardiolipin (2-18:1, 3-16:0, 4-16:1) + phosphatidylcholine (1-16:1, 2-16:1)  (mitochondrial membrane)
   Genes: TAZ1

12570. MLCL (2-18:1, 3-16:0, 4-16:1):PC (1-18:1, 2-16:1) acyltransferase, mitochondrial membrane (r_2671_fwd)
   monolysocardiolipin (2-18:1, 3-16:0, 4-16:1) + phosphatidylcholine (1-18:1, 2-16:1) => cardiolipin (1-16:1, 2-18:1, 3-16:0, 4-16:1) + 1-acylglycerophosphocholine (18:1)  (mitochondrial membrane)
   Genes: TAZ1

12571. MLCL (2-18:1, 3-16:0, 4-16:1):PC (1-18:1, 2-18:1) acyltransferase, mitochondrial membrane (r_2675_rvs)
   1-acylglycerophosphocholine (18:1) + cardiolipin (1-18:1, 2-18:1, 3-16:0, 4-16:1) => monolysocardiolipin (2-18:1, 3-16:0, 4-16:1) + phosphatidylcholine (1-18:1, 2-18:1)  (mitochondrial membrane)
   Genes: TAZ1

12572. MLCL (2-18:1, 3-16:0, 4-16:1):PC (1-16:0, 2-18:1) acyltransferase, mitochondrial membrane (r_2672_fwd)
   monolysocardiolipin (2-18:1, 3-16:0, 4-16:1) + phosphatidylcholine (1-16:0, 2-18:1) => 1-acylglycerophosphocholine (16:0) + cardiolipin (1-18:1, 2-18:1, 3-16:0, 4-16:1)  (mitochondrial membrane)
   Genes: TAZ1

12573. MLCL (2-18:1, 3-16:0, 4-16:1):PC (1-16:0, 2-18:1) acyltransferase, mitochondrial membrane (r_2672_rvs)
   1-acylglycerophosphocholine (16:0) + cardiolipin (1-18:1, 2-18:1, 3-16:0, 4-16:1) => monolysocardiolipin (2-18:1, 3-16:0, 4-16:1) + phosphatidylcholine (1-16:0, 2-18:1)  (mitochondrial membrane)
   Genes: TAZ1

12574. MLCL (2-18:1, 3-16:0, 4-16:1):PC (1-16:1, 2-18:1) acyltransferase, mitochondrial membrane (r_2673_fwd)
   monolysocardiolipin (2-18:1, 3-16:0, 4-16:1) + phosphatidylcholine (1-16:1, 2-18:1) => 1-acylglycerophosphocholine (16:1) + cardiolipin (1-18:1, 2-18:1, 3-16:0, 4-16:1)  (mitochondrial membrane)
   Genes: TAZ1

12575. MLCL (2-18:1, 3-16:0, 4-16:1):PC (1-16:1, 2-18:1) acyltransferase, mitochondrial membrane (r_2673_rvs)
   1-acylglycerophosphocholine (16:1) + cardiolipin (1-18:1, 2-18:1, 3-16:0, 4-16:1) => monolysocardiolipin (2-18:1, 3-16:0, 4-16:1) + phosphatidylcholine (1-16:1, 2-18:1)  (mitochondrial membrane)
   Genes: TAZ1

12576. MLCL (2-18:1, 3-16:1, 4-16:1):PC (1-16:1, 2-18:1) acyltransferase, mitochondrial membrane (r_2681_fwd)
   monolysocardiolipin (2-18:1, 3-16:1, 4-16:1) + phosphatidylcholine (1-16:1, 2-18:1) => 1-acylglycerophosphocholine (16:1) + cardiolipin (1-18:1, 2-18:1, 3-16:1, 4-16:1)  (mitochondrial membrane)
   Genes: TAZ1

12577. MLCL (2-18:1, 3-16:1, 4-16:1):PC (1-16:1, 2-18:1) acyltransferase, mitochondrial membrane (r_2681_rvs)
   1-acylglycerophosphocholine (16:1) + cardiolipin (1-18:1, 2-18:1, 3-16:1, 4-16:1) => monolysocardiolipin (2-18:1, 3-16:1, 4-16:1) + phosphatidylcholine (1-16:1, 2-18:1)  (mitochondrial membrane)
   Genes: TAZ1

12578. MLCL (2-18:1, 3-16:1, 4-16:1):PC (1-16:0, 2-18:1) acyltransferase, mitochondrial membrane (r_2680_fwd)
   monolysocardiolipin (2-18:1, 3-16:1, 4-16:1) + phosphatidylcholine (1-16:0, 2-18:1) => 1-acylglycerophosphocholine (16:0) + cardiolipin (1-18:1, 2-18:1, 3-16:1, 4-16:1)  (mitochondrial membrane)
   Genes: TAZ1

12579. MLCL (2-18:1, 3-16:1, 4-16:1):PC (1-16:0, 2-18:1) acyltransferase, mitochondrial membrane (r_2680_rvs)
   1-acylglycerophosphocholine (16:0) + cardiolipin (1-18:1, 2-18:1, 3-16:1, 4-16:1) => monolysocardiolipin (2-18:1, 3-16:1, 4-16:1) + phosphatidylcholine (1-16:0, 2-18:1)  (mitochondrial membrane)
   Genes: TAZ1

12580. MLCL (2-18:1, 3-16:1, 4-16:1):PC (1-18:0, 2-18:1) acyltransferase, mitochondrial membrane (r_2682_fwd)
   monolysocardiolipin (2-18:1, 3-16:1, 4-16:1) + phosphatidylcholine (1-18:0, 2-18:1) => 1-acylglycerophosphocholine (18:0) + cardiolipin (1-18:1, 2-18:1, 3-16:1, 4-16:1)  (mitochondrial membrane)
   Genes: TAZ1

12581. MLCL (2-18:1, 3-16:0, 4-16:1):PC (1-18:0, 2-18:1) acyltransferase, mitochondrial membrane (r_2674_rvs)
   1-acylglycerophosphocholine (18:0) + cardiolipin (1-18:1, 2-18:1, 3-16:0, 4-16:1) => monolysocardiolipin (2-18:1, 3-16:0, 4-16:1) + phosphatidylcholine (1-18:0, 2-18:1)  (mitochondrial membrane)
   Genes: TAZ1

12582. MLCL (2-18:1, 3-18:0, 4-16:1):PC (1-18:0, 2-18:1) acyltransferase, mitochondrial membrane (r_2690_fwd)
   monolysocardiolipin (2-18:1, 3-18:0, 4-16:1) + phosphatidylcholine (1-18:0, 2-18:1) => 1-acylglycerophosphocholine (18:0) + cardiolipin (1-18:1, 2-18:1, 3-18:0, 4-16:1)  (mitochondrial membrane)
   Genes: TAZ1

12583. MLCL (2-18:1, 3-16:1, 4-16:1):PC (1-18:0, 2-18:1) acyltransferase, mitochondrial membrane (r_2682_rvs)
   1-acylglycerophosphocholine (18:0) + cardiolipin (1-18:1, 2-18:1, 3-16:1, 4-16:1) => monolysocardiolipin (2-18:1, 3-16:1, 4-16:1) + phosphatidylcholine (1-18:0, 2-18:1)  (mitochondrial membrane)
   Genes: TAZ1

12584. MLCL (2-18:1, 3-18:1, 4-16:1):PC (1-18:0, 2-18:1) acyltransferase, mitochondrial membrane (r_2698_fwd)
   monolysocardiolipin (2-18:1, 3-18:1, 4-16:1) + phosphatidylcholine (1-18:0, 2-18:1) => 1-acylglycerophosphocholine (18:0) + cardiolipin (1-18:1, 2-18:1, 3-18:1, 4-16:1)  (mitochondrial membrane)
   Genes: TAZ1

12585. MLCL (2-18:1, 3-18:0, 4-16:1):PC (1-18:0, 2-16:1) acyltransferase, mitochondrial membrane (r_2686_rvs)
   cardiolipin (1-16:1, 2-18:1, 3-18:0, 4-16:1) + 1-acylglycerophosphocholine (18:0) => monolysocardiolipin (2-18:1, 3-18:0, 4-16:1) + phosphatidylcholine (1-18:0, 2-16:1)  (mitochondrial membrane)
   Genes: TAZ1

12586. MLCL (2-18:1, 3-18:0, 4-16:1):PC (1-16:0, 2-16:1) acyltransferase, mitochondrial membrane (r_2684_fwd)
   monolysocardiolipin (2-18:1, 3-18:0, 4-16:1) + phosphatidylcholine (1-16:0, 2-16:1) => cardiolipin (1-16:1, 2-18:1, 3-18:0, 4-16:1) + 1-acylglycerophosphocholine (16:0)  (mitochondrial membrane)
   Genes: TAZ1

12587. CL (1-16:1, 2-18:1, 3-18:0, 4-16:1) phospholipase (3-position), mitochondrial membrane (r_2618)
   H2O + cardiolipin (1-16:1, 2-18:1, 3-18:0, 4-16:1) => H+ + stearate + monolysocardiolipin (1-16:1, 2-18:1, 4-16:1)  (mitochondrial membrane)
   Genes: CLD1

12588. MLCL (2-18:1, 3-18:0, 4-16:1):PC (1-16:0, 2-16:1) acyltransferase, mitochondrial membrane (r_2684_rvs)
   cardiolipin (1-16:1, 2-18:1, 3-18:0, 4-16:1) + 1-acylglycerophosphocholine (16:0) => monolysocardiolipin (2-18:1, 3-18:0, 4-16:1) + phosphatidylcholine (1-16:0, 2-16:1)  (mitochondrial membrane)
   Genes: TAZ1

12589. MLCL (2-18:1, 3-18:0, 4-16:1):PC (1-16:1, 2-16:1) acyltransferase, mitochondrial membrane (r_2685_fwd)
   monolysocardiolipin (2-18:1, 3-18:0, 4-16:1) + phosphatidylcholine (1-16:1, 2-16:1) => cardiolipin (1-16:1, 2-18:1, 3-18:0, 4-16:1) + 1-acylglycerophosphocholine (16:1)  (mitochondrial membrane)
   Genes: TAZ1

12590. MLCL (2-18:1, 3-18:0, 4-16:1):PC (1-16:1, 2-16:1) acyltransferase, mitochondrial membrane (r_2685_rvs)
   cardiolipin (1-16:1, 2-18:1, 3-18:0, 4-16:1) + 1-acylglycerophosphocholine (16:1) => monolysocardiolipin (2-18:1, 3-18:0, 4-16:1) + phosphatidylcholine (1-16:1, 2-16:1)  (mitochondrial membrane)
   Genes: TAZ1

12591. MLCL (2-18:1, 3-18:0, 4-16:1):PC (1-18:0, 2-16:1) acyltransferase, mitochondrial membrane (r_2686_fwd)
   monolysocardiolipin (2-18:1, 3-18:0, 4-16:1) + phosphatidylcholine (1-18:0, 2-16:1) => cardiolipin (1-16:1, 2-18:1, 3-18:0, 4-16:1) + 1-acylglycerophosphocholine (18:0)  (mitochondrial membrane)
   Genes: TAZ1

12592. MLCL (2-18:1, 3-18:0, 4-16:1):PC (1-18:1, 2-16:1) acyltransferase, mitochondrial membrane (r_2687_rvs)
   cardiolipin (1-16:1, 2-18:1, 3-18:0, 4-16:1) + 1-acylglycerophosphocholine (18:1) => monolysocardiolipin (2-18:1, 3-18:0, 4-16:1) + phosphatidylcholine (1-18:1, 2-16:1)  (mitochondrial membrane)
   Genes: TAZ1

12593. MLCL (2-18:1, 3-18:0, 4-16:1):PC (1-18:1, 2-16:1) acyltransferase, mitochondrial membrane (r_2687_fwd)
   monolysocardiolipin (2-18:1, 3-18:0, 4-16:1) + phosphatidylcholine (1-18:1, 2-16:1) => cardiolipin (1-16:1, 2-18:1, 3-18:0, 4-16:1) + 1-acylglycerophosphocholine (18:1)  (mitochondrial membrane)
   Genes: TAZ1

12594. MLCL (2-18:1, 3-16:1, 4-16:1):PC (1-18:1, 2-18:1) acyltransferase, mitochondrial membrane (r_2683_rvs)
   1-acylglycerophosphocholine (18:1) + cardiolipin (1-18:1, 2-18:1, 3-16:1, 4-16:1) => monolysocardiolipin (2-18:1, 3-16:1, 4-16:1) + phosphatidylcholine (1-18:1, 2-18:1)  (mitochondrial membrane)
   Genes: TAZ1

12595. MLCL (2-18:1, 3-18:1, 4-16:1):PC (1-18:1, 2-18:1) acyltransferase, mitochondrial membrane (r_2699_fwd)
   monolysocardiolipin (2-18:1, 3-18:1, 4-16:1) + phosphatidylcholine (1-18:1, 2-18:1) => 1-acylglycerophosphocholine (18:1) + cardiolipin (1-18:1, 2-18:1, 3-18:1, 4-16:1)  (mitochondrial membrane)
   Genes: TAZ1

12596. MLCL (2-18:1, 3-18:0, 4-16:1):PC (1-18:1, 2-18:1) acyltransferase, mitochondrial membrane (r_2691_rvs)
   1-acylglycerophosphocholine (18:1) + cardiolipin (1-18:1, 2-18:1, 3-18:0, 4-16:1) => monolysocardiolipin (2-18:1, 3-18:0, 4-16:1) + phosphatidylcholine (1-18:1, 2-18:1)  (mitochondrial membrane)
   Genes: TAZ1

12597. MLCL (2-18:1, 3-18:0, 4-16:1):PC (1-16:0, 2-18:1) acyltransferase, mitochondrial membrane (r_2688_fwd)
   monolysocardiolipin (2-18:1, 3-18:0, 4-16:1) + phosphatidylcholine (1-16:0, 2-18:1) => 1-acylglycerophosphocholine (16:0) + cardiolipin (1-18:1, 2-18:1, 3-18:0, 4-16:1)  (mitochondrial membrane)
   Genes: TAZ1

12598. MLCL (2-18:1, 3-18:0, 4-16:1):PC (1-16:0, 2-18:1) acyltransferase, mitochondrial membrane (r_2688_rvs)
   1-acylglycerophosphocholine (16:0) + cardiolipin (1-18:1, 2-18:1, 3-18:0, 4-16:1) => monolysocardiolipin (2-18:1, 3-18:0, 4-16:1) + phosphatidylcholine (1-16:0, 2-18:1)  (mitochondrial membrane)
   Genes: TAZ1

12599. MLCL (2-18:1, 3-18:0, 4-16:1):PC (1-16:1, 2-18:1) acyltransferase, mitochondrial membrane (r_2689_fwd)
   monolysocardiolipin (2-18:1, 3-18:0, 4-16:1) + phosphatidylcholine (1-16:1, 2-18:1) => 1-acylglycerophosphocholine (16:1) + cardiolipin (1-18:1, 2-18:1, 3-18:0, 4-16:1)  (mitochondrial membrane)
   Genes: TAZ1

12600. MLCL (2-18:1, 3-18:0, 4-16:1):PC (1-16:1, 2-18:1) acyltransferase, mitochondrial membrane (r_2689_rvs)
   1-acylglycerophosphocholine (16:1) + cardiolipin (1-18:1, 2-18:1, 3-18:0, 4-16:1) => monolysocardiolipin (2-18:1, 3-18:0, 4-16:1) + phosphatidylcholine (1-16:1, 2-18:1)  (mitochondrial membrane)
   Genes: TAZ1

12601. MLCL (2-18:1, 3-18:1, 4-16:1):PC (1-16:1, 2-18:1) acyltransferase, mitochondrial membrane (r_2697_fwd)
   monolysocardiolipin (2-18:1, 3-18:1, 4-16:1) + phosphatidylcholine (1-16:1, 2-18:1) => 1-acylglycerophosphocholine (16:1) + cardiolipin (1-18:1, 2-18:1, 3-18:1, 4-16:1)  (mitochondrial membrane)
   Genes: TAZ1

12602. MLCL (2-18:1, 3-18:1, 4-16:1):PC (1-16:1, 2-18:1) acyltransferase, mitochondrial membrane (r_2697_rvs)
   1-acylglycerophosphocholine (16:1) + cardiolipin (1-18:1, 2-18:1, 3-18:1, 4-16:1) => monolysocardiolipin (2-18:1, 3-18:1, 4-16:1) + phosphatidylcholine (1-16:1, 2-18:1)  (mitochondrial membrane)
   Genes: TAZ1

12603. MLCL (2-18:1, 3-18:1, 4-16:1):PC (1-16:0, 2-18:1) acyltransferase, mitochondrial membrane (r_2696_fwd)
   monolysocardiolipin (2-18:1, 3-18:1, 4-16:1) + phosphatidylcholine (1-16:0, 2-18:1) => 1-acylglycerophosphocholine (16:0) + cardiolipin (1-18:1, 2-18:1, 3-18:1, 4-16:1)  (mitochondrial membrane)
   Genes: TAZ1

12604. MLCL (2-18:1, 3-18:1, 4-16:1):PC (1-16:0, 2-18:1) acyltransferase, mitochondrial membrane (r_2696_rvs)
   1-acylglycerophosphocholine (16:0) + cardiolipin (1-18:1, 2-18:1, 3-18:1, 4-16:1) => monolysocardiolipin (2-18:1, 3-18:1, 4-16:1) + phosphatidylcholine (1-16:0, 2-18:1)  (mitochondrial membrane)
   Genes: TAZ1

12605. MLCL (2-18:1, 3-16:0, 4-18:1):PC (1-16:0, 2-18:1) acyltransferase, mitochondrial membrane (r_2704_fwd)
   monolysocardiolipin (2-18:1, 3-16:0, 4-18:1) + phosphatidylcholine (1-16:0, 2-18:1) => 1-acylglycerophosphocholine (16:0) + cardiolipin (1-18:1, 2-18:1, 3-16:0, 4-18:1)  (mitochondrial membrane)
   Genes: TAZ1

12606. MLCL (2-18:1, 3-16:0, 4-18:1):PC (1-16:0, 2-16:1) acyltransferase, mitochondrial membrane (r_2700_rvs)
   cardiolipin (1-16:1, 2-18:1, 3-16:0, 4-18:1) + 1-acylglycerophosphocholine (16:0) => monolysocardiolipin (2-18:1, 3-16:0, 4-18:1) + phosphatidylcholine (1-16:0, 2-16:1)  (mitochondrial membrane)
   Genes: TAZ1

12607. MLCL (2-18:1, 3-16:0, 4-18:1):PC (1-16:0, 2-16:1) acyltransferase, mitochondrial membrane (r_2700_fwd)
   monolysocardiolipin (2-18:1, 3-16:0, 4-18:1) + phosphatidylcholine (1-16:0, 2-16:1) => cardiolipin (1-16:1, 2-18:1, 3-16:0, 4-18:1) + 1-acylglycerophosphocholine (16:0)  (mitochondrial membrane)
   Genes: TAZ1

12608. CL (1-16:1, 2-18:1, 3-16:0, 4-18:1) phospholipase (3-position), mitochondrial membrane (r_2619)
   H2O + cardiolipin (1-16:1, 2-18:1, 3-16:0, 4-18:1) => H+ + palmitate + monolysocardiolipin (1-16:1, 2-18:1, 4-18:1)  (mitochondrial membrane)
   Genes: CLD1

12609. MLCL (1-16:1, 2-18:1, 4-18:1):PC (1-16:0, 2-16:1) acyltransferase, mitochondrial membrane (r_2804_fwd)
   monolysocardiolipin (1-16:1, 2-18:1, 4-18:1) + phosphatidylcholine (1-16:0, 2-16:1) => cardiolipin (1-16:1, 2-18:1, 3-16:1, 4-18:1) + 1-acylglycerophosphocholine (16:0)  (mitochondrial membrane)
   Genes: TAZ1

12610. MLCL (2-18:1, 3-16:1, 4-18:1):PC (1-16:0, 2-16:1) acyltransferase, mitochondrial membrane (r_2708_rvs)
   cardiolipin (1-16:1, 2-18:1, 3-16:1, 4-18:1) + 1-acylglycerophosphocholine (16:0) => monolysocardiolipin (2-18:1, 3-16:1, 4-18:1) + phosphatidylcholine (1-16:0, 2-16:1)  (mitochondrial membrane)
   Genes: TAZ1

12611. MLCL (2-18:1, 3-16:1, 4-18:1):PC (1-16:0, 2-16:1) acyltransferase, mitochondrial membrane (r_2708_fwd)
   monolysocardiolipin (2-18:1, 3-16:1, 4-18:1) + phosphatidylcholine (1-16:0, 2-16:1) => cardiolipin (1-16:1, 2-18:1, 3-16:1, 4-18:1) + 1-acylglycerophosphocholine (16:0)  (mitochondrial membrane)
   Genes: TAZ1

12612. MLCL (2-18:1, 3-16:1, 4-18:1):PC (1-16:1, 2-16:1) acyltransferase, mitochondrial membrane (r_2709_rvs)
   cardiolipin (1-16:1, 2-18:1, 3-16:1, 4-18:1) + 1-acylglycerophosphocholine (16:1) => monolysocardiolipin (2-18:1, 3-16:1, 4-18:1) + phosphatidylcholine (1-16:1, 2-16:1)  (mitochondrial membrane)
   Genes: TAZ1

12613. MLCL (2-18:1, 3-16:1, 4-18:1):PC (1-16:1, 2-16:1) acyltransferase, mitochondrial membrane (r_2709_fwd)
   monolysocardiolipin (2-18:1, 3-16:1, 4-18:1) + phosphatidylcholine (1-16:1, 2-16:1) => cardiolipin (1-16:1, 2-18:1, 3-16:1, 4-18:1) + 1-acylglycerophosphocholine (16:1)  (mitochondrial membrane)
   Genes: TAZ1

12614. MLCL (2-18:1, 3-16:1, 4-18:1):PC (1-18:0, 2-16:1) acyltransferase, mitochondrial membrane (r_2710_rvs)
   cardiolipin (1-16:1, 2-18:1, 3-16:1, 4-18:1) + 1-acylglycerophosphocholine (18:0) => monolysocardiolipin (2-18:1, 3-16:1, 4-18:1) + phosphatidylcholine (1-18:0, 2-16:1)  (mitochondrial membrane)
   Genes: TAZ1

12615. MLCL (2-18:1, 3-16:1, 4-18:1):PC (1-18:0, 2-16:1) acyltransferase, mitochondrial membrane (r_2710_fwd)
   monolysocardiolipin (2-18:1, 3-16:1, 4-18:1) + phosphatidylcholine (1-18:0, 2-16:1) => cardiolipin (1-16:1, 2-18:1, 3-16:1, 4-18:1) + 1-acylglycerophosphocholine (18:0)  (mitochondrial membrane)
   Genes: TAZ1

12616. MLCL (2-18:1, 3-16:1, 4-18:1):PC (1-18:1, 2-16:1) acyltransferase, mitochondrial membrane (r_2711_rvs)
   cardiolipin (1-16:1, 2-18:1, 3-16:1, 4-18:1) + 1-acylglycerophosphocholine (18:1) => monolysocardiolipin (2-18:1, 3-16:1, 4-18:1) + phosphatidylcholine (1-18:1, 2-16:1)  (mitochondrial membrane)
   Genes: TAZ1

12617. MLCL (2-18:1, 3-16:1, 4-18:1):PC (1-18:1, 2-16:1) acyltransferase, mitochondrial membrane (r_2711_fwd)
   monolysocardiolipin (2-18:1, 3-16:1, 4-18:1) + phosphatidylcholine (1-18:1, 2-16:1) => cardiolipin (1-16:1, 2-18:1, 3-16:1, 4-18:1) + 1-acylglycerophosphocholine (18:1)  (mitochondrial membrane)
   Genes: TAZ1

12618. MLCL (1-16:1, 2-18:1, 4-18:1):PC (1-16:0, 2-16:1) acyltransferase, mitochondrial membrane (r_2804_rvs)
   cardiolipin (1-16:1, 2-18:1, 3-16:1, 4-18:1) + 1-acylglycerophosphocholine (16:0) => monolysocardiolipin (1-16:1, 2-18:1, 4-18:1) + phosphatidylcholine (1-16:0, 2-16:1)  (mitochondrial membrane)
   Genes: TAZ1

12619. MLCL (1-16:1, 2-18:1, 4-18:1):PC (1-16:1, 2-16:1) acyltransferase, mitochondrial membrane (r_2805_fwd)
   monolysocardiolipin (1-16:1, 2-18:1, 4-18:1) + phosphatidylcholine (1-16:1, 2-16:1) => cardiolipin (1-16:1, 2-18:1, 3-16:1, 4-18:1) + 1-acylglycerophosphocholine (16:1)  (mitochondrial membrane)
   Genes: TAZ1

12620. MLCL (1-16:1, 2-18:1, 4-18:1):PC (1-16:1, 2-16:1) acyltransferase, mitochondrial membrane (r_2805_rvs)
   cardiolipin (1-16:1, 2-18:1, 3-16:1, 4-18:1) + 1-acylglycerophosphocholine (16:1) => monolysocardiolipin (1-16:1, 2-18:1, 4-18:1) + phosphatidylcholine (1-16:1, 2-16:1)  (mitochondrial membrane)
   Genes: TAZ1

12621. MLCL (1-16:1, 2-18:1, 4-18:1):PC (1-18:0, 2-16:1) acyltransferase, mitochondrial membrane (r_2806_fwd)
   monolysocardiolipin (1-16:1, 2-18:1, 4-18:1) + phosphatidylcholine (1-18:0, 2-16:1) => cardiolipin (1-16:1, 2-18:1, 3-16:1, 4-18:1) + 1-acylglycerophosphocholine (18:0)  (mitochondrial membrane)
   Genes: TAZ1

12622. MLCL (1-16:1, 2-18:1, 4-18:1):PC (1-18:0, 2-16:1) acyltransferase, mitochondrial membrane (r_2806_rvs)
   cardiolipin (1-16:1, 2-18:1, 3-16:1, 4-18:1) + 1-acylglycerophosphocholine (18:0) => monolysocardiolipin (1-16:1, 2-18:1, 4-18:1) + phosphatidylcholine (1-18:0, 2-16:1)  (mitochondrial membrane)
   Genes: TAZ1

12623. MLCL (1-16:1, 2-18:1, 4-18:1):PC (1-18:1, 2-16:1) acyltransferase, mitochondrial membrane (r_2807_fwd)
   monolysocardiolipin (1-16:1, 2-18:1, 4-18:1) + phosphatidylcholine (1-18:1, 2-16:1) => cardiolipin (1-16:1, 2-18:1, 3-16:1, 4-18:1) + 1-acylglycerophosphocholine (18:1)  (mitochondrial membrane)
   Genes: TAZ1

12624. MLCL (1-16:1, 2-18:1, 4-18:1):PC (1-18:1, 2-16:1) acyltransferase, mitochondrial membrane (r_2807_rvs)
   cardiolipin (1-16:1, 2-18:1, 3-16:1, 4-18:1) + 1-acylglycerophosphocholine (18:1) => monolysocardiolipin (1-16:1, 2-18:1, 4-18:1) + phosphatidylcholine (1-18:1, 2-16:1)  (mitochondrial membrane)
   Genes: TAZ1

12625. MLCL (1-16:1, 2-18:1, 4-18:1):PC (1-16:0, 2-18:1) acyltransferase, mitochondrial membrane (r_2808_fwd)
   monolysocardiolipin (1-16:1, 2-18:1, 4-18:1) + phosphatidylcholine (1-16:0, 2-18:1) => 1-acylglycerophosphocholine (16:0) + cardiolipin (1-16:1, 2-18:1, 3-18:1, 4-18:1)  (mitochondrial membrane)
   Genes: TAZ1

12626. MLCL (2-18:1, 3-16:0, 4-18:1):PC (1-16:0, 2-18:1) acyltransferase, mitochondrial membrane (r_2704_rvs)
   1-acylglycerophosphocholine (16:0) + cardiolipin (1-18:1, 2-18:1, 3-16:0, 4-18:1) => monolysocardiolipin (2-18:1, 3-16:0, 4-18:1) + phosphatidylcholine (1-16:0, 2-18:1)  (mitochondrial membrane)
   Genes: TAZ1

12627. MLCL (2-18:1, 3-16:0, 4-18:1):PC (1-16:1, 2-16:1) acyltransferase, mitochondrial membrane (r_2701_fwd)
   monolysocardiolipin (2-18:1, 3-16:0, 4-18:1) + phosphatidylcholine (1-16:1, 2-16:1) => cardiolipin (1-16:1, 2-18:1, 3-16:0, 4-18:1) + 1-acylglycerophosphocholine (16:1)  (mitochondrial membrane)
   Genes: TAZ1

12628. MLCL (2-18:1, 3-16:0, 4-18:1):PC (1-16:1, 2-16:1) acyltransferase, mitochondrial membrane (r_2701_rvs)
   cardiolipin (1-16:1, 2-18:1, 3-16:0, 4-18:1) + 1-acylglycerophosphocholine (16:1) => monolysocardiolipin (2-18:1, 3-16:0, 4-18:1) + phosphatidylcholine (1-16:1, 2-16:1)  (mitochondrial membrane)
   Genes: TAZ1

12629. MLCL (2-18:1, 3-16:0, 4-18:1):PC (1-18:0, 2-16:1) acyltransferase, mitochondrial membrane (r_2702_fwd)
   monolysocardiolipin (2-18:1, 3-16:0, 4-18:1) + phosphatidylcholine (1-18:0, 2-16:1) => cardiolipin (1-16:1, 2-18:1, 3-16:0, 4-18:1) + 1-acylglycerophosphocholine (18:0)  (mitochondrial membrane)
   Genes: TAZ1

12630. MLCL (2-18:1, 3-16:0, 4-18:1):PC (1-18:0, 2-16:1) acyltransferase, mitochondrial membrane (r_2702_rvs)
   cardiolipin (1-16:1, 2-18:1, 3-16:0, 4-18:1) + 1-acylglycerophosphocholine (18:0) => monolysocardiolipin (2-18:1, 3-16:0, 4-18:1) + phosphatidylcholine (1-18:0, 2-16:1)  (mitochondrial membrane)
   Genes: TAZ1

12631. MLCL (2-18:1, 3-16:0, 4-18:1):PC (1-18:1, 2-16:1) acyltransferase, mitochondrial membrane (r_2703_fwd)
   monolysocardiolipin (2-18:1, 3-16:0, 4-18:1) + phosphatidylcholine (1-18:1, 2-16:1) => cardiolipin (1-16:1, 2-18:1, 3-16:0, 4-18:1) + 1-acylglycerophosphocholine (18:1)  (mitochondrial membrane)
   Genes: TAZ1

12632. MLCL (2-18:1, 3-16:0, 4-18:1):PC (1-18:1, 2-16:1) acyltransferase, mitochondrial membrane (r_2703_rvs)
   cardiolipin (1-16:1, 2-18:1, 3-16:0, 4-18:1) + 1-acylglycerophosphocholine (18:1) => monolysocardiolipin (2-18:1, 3-16:0, 4-18:1) + phosphatidylcholine (1-18:1, 2-16:1)  (mitochondrial membrane)
   Genes: TAZ1

12633. MLCL (2-18:1, 3-16:0, 4-18:1):PC (1-16:1, 2-18:1) acyltransferase, mitochondrial membrane (r_2705_fwd)
   monolysocardiolipin (2-18:1, 3-16:0, 4-18:1) + phosphatidylcholine (1-16:1, 2-18:1) => 1-acylglycerophosphocholine (16:1) + cardiolipin (1-18:1, 2-18:1, 3-16:0, 4-18:1)  (mitochondrial membrane)
   Genes: TAZ1

12634. MLCL (2-18:1, 3-16:0, 4-18:1):PC (1-16:1, 2-18:1) acyltransferase, mitochondrial membrane (r_2705_rvs)
   1-acylglycerophosphocholine (16:1) + cardiolipin (1-18:1, 2-18:1, 3-16:0, 4-18:1) => monolysocardiolipin (2-18:1, 3-16:0, 4-18:1) + phosphatidylcholine (1-16:1, 2-18:1)  (mitochondrial membrane)
   Genes: TAZ1

12635. MLCL (2-18:1, 3-16:0, 4-18:1):PC (1-18:0, 2-18:1) acyltransferase, mitochondrial membrane (r_2706_fwd)
   monolysocardiolipin (2-18:1, 3-16:0, 4-18:1) + phosphatidylcholine (1-18:0, 2-18:1) => 1-acylglycerophosphocholine (18:0) + cardiolipin (1-18:1, 2-18:1, 3-16:0, 4-18:1)  (mitochondrial membrane)
   Genes: TAZ1

12636. MLCL (2-18:1, 3-18:0, 4-16:1):PC (1-18:0, 2-18:1) acyltransferase, mitochondrial membrane (r_2690_rvs)
   1-acylglycerophosphocholine (18:0) + cardiolipin (1-18:1, 2-18:1, 3-18:0, 4-16:1) => monolysocardiolipin (2-18:1, 3-18:0, 4-16:1) + phosphatidylcholine (1-18:0, 2-18:1)  (mitochondrial membrane)
   Genes: TAZ1

12637. MLCL (2-18:1, 3-16:1, 4-18:1):PC (1-18:0, 2-18:1) acyltransferase, mitochondrial membrane (r_2714_fwd)
   monolysocardiolipin (2-18:1, 3-16:1, 4-18:1) + phosphatidylcholine (1-18:0, 2-18:1) => 1-acylglycerophosphocholine (18:0) + cardiolipin (1-18:1, 2-18:1, 3-16:1, 4-18:1)  (mitochondrial membrane)
   Genes: TAZ1

12638. MLCL (2-18:1, 3-18:1, 4-16:1):PC (1-18:0, 2-18:1) acyltransferase, mitochondrial membrane (r_2698_rvs)
   1-acylglycerophosphocholine (18:0) + cardiolipin (1-18:1, 2-18:1, 3-18:1, 4-16:1) => monolysocardiolipin (2-18:1, 3-18:1, 4-16:1) + phosphatidylcholine (1-18:0, 2-18:1)  (mitochondrial membrane)
   Genes: TAZ1

12639. MLCL (1-16:0, 2-16:1, 4-16:1):PC (1-18:0, 2-18:1) acyltransferase, mitochondrial membrane (r_2722_fwd)
   monolysocardiolipin (1-16:0, 2-16:1, 4-16:1) + phosphatidylcholine (1-18:0, 2-18:1) => cardiolipin (1-16:0, 2-16:1, 3-18:1, 4-16:1) + 1-acylglycerophosphocholine (18:0)  (mitochondrial membrane)
   Genes: TAZ1

12640. CL (1-16:0, 2-16:1, 3-18:1, 4-16:1) phospholipase (1-position), mitochondrial membrane (r_2587)
   H2O + cardiolipin (1-16:0, 2-16:1, 3-18:1, 4-16:1) => H+ + palmitate + monolysocardiolipin (2-16:1, 3-18:1, 4-16:1)  (mitochondrial membrane)
   Genes: CLD1

12641. MLCL (1-16:0, 2-16:1, 4-16:1):PC (1-16:0, 2-18:1) acyltransferase, mitochondrial membrane (r_2720_rvs)
   cardiolipin (1-16:0, 2-16:1, 3-18:1, 4-16:1) + 1-acylglycerophosphocholine (16:0) => monolysocardiolipin (1-16:0, 2-16:1, 4-16:1) + phosphatidylcholine (1-16:0, 2-18:1)  (mitochondrial membrane)
   Genes: TAZ1

12642. MLCL (1-16:0, 2-16:1, 4-16:1):PC (1-16:0, 2-16:1) acyltransferase, mitochondrial membrane (r_2716_fwd)
   monolysocardiolipin (1-16:0, 2-16:1, 4-16:1) + phosphatidylcholine (1-16:0, 2-16:1) => cardiolipin (1-16:0, 2-16:1, 3-16:1, 4-16:1) + 1-acylglycerophosphocholine (16:0)  (mitochondrial membrane)
   Genes: TAZ1

12643. CL (1-16:0, 2-16:1, 3-16:1, 4-16:1) phospholipase (1-position), mitochondrial membrane (r_2585)
   H2O + cardiolipin (1-16:0, 2-16:1, 3-16:1, 4-16:1) => H+ + palmitate + monolysocardiolipin (2-16:1, 3-16:1, 4-16:1)  (mitochondrial membrane)
   Genes: CLD1

12644. MLCL (1-16:0, 2-16:1, 4-16:1):PC (1-16:0, 2-16:1) acyltransferase, mitochondrial membrane (r_2716_rvs)
   cardiolipin (1-16:0, 2-16:1, 3-16:1, 4-16:1) + 1-acylglycerophosphocholine (16:0) => monolysocardiolipin (1-16:0, 2-16:1, 4-16:1) + phosphatidylcholine (1-16:0, 2-16:1)  (mitochondrial membrane)
   Genes: TAZ1

12645. MLCL (1-16:0, 2-16:1, 4-16:1):PC (1-16:1, 2-16:1) acyltransferase, mitochondrial membrane (r_2717_fwd)
   monolysocardiolipin (1-16:0, 2-16:1, 4-16:1) + phosphatidylcholine (1-16:1, 2-16:1) => cardiolipin (1-16:0, 2-16:1, 3-16:1, 4-16:1) + 1-acylglycerophosphocholine (16:1)  (mitochondrial membrane)
   Genes: TAZ1

12646. MLCL (1-16:0, 2-16:1, 4-16:1):PC (1-16:1, 2-16:1) acyltransferase, mitochondrial membrane (r_2717_rvs)
   cardiolipin (1-16:0, 2-16:1, 3-16:1, 4-16:1) + 1-acylglycerophosphocholine (16:1) => monolysocardiolipin (1-16:0, 2-16:1, 4-16:1) + phosphatidylcholine (1-16:1, 2-16:1)  (mitochondrial membrane)
   Genes: TAZ1

12647. MLCL (1-16:0, 2-16:1, 4-16:1):PC (1-18:0, 2-16:1) acyltransferase, mitochondrial membrane (r_2718_fwd)
   monolysocardiolipin (1-16:0, 2-16:1, 4-16:1) + phosphatidylcholine (1-18:0, 2-16:1) => cardiolipin (1-16:0, 2-16:1, 3-16:1, 4-16:1) + 1-acylglycerophosphocholine (18:0)  (mitochondrial membrane)
   Genes: TAZ1

12648. MLCL (1-16:0, 2-16:1, 4-16:1):PC (1-18:0, 2-16:1) acyltransferase, mitochondrial membrane (r_2718_rvs)
   cardiolipin (1-16:0, 2-16:1, 3-16:1, 4-16:1) + 1-acylglycerophosphocholine (18:0) => monolysocardiolipin (1-16:0, 2-16:1, 4-16:1) + phosphatidylcholine (1-18:0, 2-16:1)  (mitochondrial membrane)
   Genes: TAZ1

12649. MLCL (1-16:0, 2-16:1, 4-16:1):PC (1-18:1, 2-16:1) acyltransferase, mitochondrial membrane (r_2719_fwd)
   monolysocardiolipin (1-16:0, 2-16:1, 4-16:1) + phosphatidylcholine (1-18:1, 2-16:1) => cardiolipin (1-16:0, 2-16:1, 3-16:1, 4-16:1) + 1-acylglycerophosphocholine (18:1)  (mitochondrial membrane)
   Genes: TAZ1

12650. MLCL (1-16:0, 2-16:1, 4-16:1):PC (1-18:1, 2-16:1) acyltransferase, mitochondrial membrane (r_2719_rvs)
   cardiolipin (1-16:0, 2-16:1, 3-16:1, 4-16:1) + 1-acylglycerophosphocholine (18:1) => monolysocardiolipin (1-16:0, 2-16:1, 4-16:1) + phosphatidylcholine (1-18:1, 2-16:1)  (mitochondrial membrane)
   Genes: TAZ1

12651. MLCL (1-16:0, 2-16:1, 4-16:1):PC (1-16:0, 2-18:1) acyltransferase, mitochondrial membrane (r_2720_fwd)
   monolysocardiolipin (1-16:0, 2-16:1, 4-16:1) + phosphatidylcholine (1-16:0, 2-18:1) => cardiolipin (1-16:0, 2-16:1, 3-18:1, 4-16:1) + 1-acylglycerophosphocholine (16:0)  (mitochondrial membrane)
   Genes: TAZ1

12652. MLCL (1-16:0, 2-16:1, 4-16:1):PC (1-16:1, 2-18:1) acyltransferase, mitochondrial membrane (r_2721_rvs)
   cardiolipin (1-16:0, 2-16:1, 3-18:1, 4-16:1) + 1-acylglycerophosphocholine (16:1) => monolysocardiolipin (1-16:0, 2-16:1, 4-16:1) + phosphatidylcholine (1-16:1, 2-18:1)  (mitochondrial membrane)
   Genes: TAZ1

12653. MLCL (1-16:0, 2-16:1, 4-16:1):PC (1-16:1, 2-18:1) acyltransferase, mitochondrial membrane (r_2721_fwd)
   monolysocardiolipin (1-16:0, 2-16:1, 4-16:1) + phosphatidylcholine (1-16:1, 2-18:1) => cardiolipin (1-16:0, 2-16:1, 3-18:1, 4-16:1) + 1-acylglycerophosphocholine (16:1)  (mitochondrial membrane)
   Genes: TAZ1

12654. MLCL (1-16:0, 2-16:1, 4-16:1):PC (1-18:0, 2-18:1) acyltransferase, mitochondrial membrane (r_2722_rvs)
   cardiolipin (1-16:0, 2-16:1, 3-18:1, 4-16:1) + 1-acylglycerophosphocholine (18:0) => monolysocardiolipin (1-16:0, 2-16:1, 4-16:1) + phosphatidylcholine (1-18:0, 2-18:1)  (mitochondrial membrane)
   Genes: TAZ1

12655. MLCL (1-16:0, 2-16:1, 4-16:1):PC (1-18:1, 2-18:1) acyltransferase, mitochondrial membrane (r_2723_fwd)
   monolysocardiolipin (1-16:0, 2-16:1, 4-16:1) + phosphatidylcholine (1-18:1, 2-18:1) => cardiolipin (1-16:0, 2-16:1, 3-18:1, 4-16:1) + 1-acylglycerophosphocholine (18:1)  (mitochondrial membrane)
   Genes: TAZ1

12656. MLCL (1-16:0, 2-16:1, 4-16:1):PC (1-18:1, 2-18:1) acyltransferase, mitochondrial membrane (r_2723_rvs)
   cardiolipin (1-16:0, 2-16:1, 3-18:1, 4-16:1) + 1-acylglycerophosphocholine (18:1) => monolysocardiolipin (1-16:0, 2-16:1, 4-16:1) + phosphatidylcholine (1-18:1, 2-18:1)  (mitochondrial membrane)
   Genes: TAZ1

12657. MLCL (2-18:1, 3-16:0, 4-18:1):PC (1-18:1, 2-18:1) acyltransferase, mitochondrial membrane (r_2707_fwd)
   monolysocardiolipin (2-18:1, 3-16:0, 4-18:1) + phosphatidylcholine (1-18:1, 2-18:1) => 1-acylglycerophosphocholine (18:1) + cardiolipin (1-18:1, 2-18:1, 3-16:0, 4-18:1)  (mitochondrial membrane)
   Genes: TAZ1

12658. MLCL (2-18:1, 3-18:1, 4-16:1):PC (1-18:1, 2-18:1) acyltransferase, mitochondrial membrane (r_2699_rvs)
   1-acylglycerophosphocholine (18:1) + cardiolipin (1-18:1, 2-18:1, 3-18:1, 4-16:1) => monolysocardiolipin (2-18:1, 3-18:1, 4-16:1) + phosphatidylcholine (1-18:1, 2-18:1)  (mitochondrial membrane)
   Genes: TAZ1

12659. MLCL (2-18:1, 3-16:1, 4-18:1):PC (1-18:1, 2-18:1) acyltransferase, mitochondrial membrane (r_2715_fwd)
   monolysocardiolipin (2-18:1, 3-16:1, 4-18:1) + phosphatidylcholine (1-18:1, 2-18:1) => 1-acylglycerophosphocholine (18:1) + cardiolipin (1-18:1, 2-18:1, 3-16:1, 4-18:1)  (mitochondrial membrane)
   Genes: TAZ1

12660. MLCL (2-18:1, 3-16:0, 4-18:1):PC (1-18:1, 2-18:1) acyltransferase, mitochondrial membrane (r_2707_rvs)
   1-acylglycerophosphocholine (18:1) + cardiolipin (1-18:1, 2-18:1, 3-16:0, 4-18:1) => monolysocardiolipin (2-18:1, 3-16:0, 4-18:1) + phosphatidylcholine (1-18:1, 2-18:1)  (mitochondrial membrane)
   Genes: TAZ1

12661. MLCL (1-16:0, 2-16:1, 4-18:1):PC (1-18:1, 2-18:1) acyltransferase, mitochondrial membrane (r_2731_fwd)
   monolysocardiolipin (1-16:0, 2-16:1, 4-18:1) + phosphatidylcholine (1-18:1, 2-18:1) => 1-acylglycerophosphocholine (18:1) + cardiolipin (1-16:0, 2-16:1, 3-18:1, 4-18:1)  (mitochondrial membrane)
   Genes: TAZ1

12662. MLCL (2-18:1, 3-16:1, 4-18:1):PC (1-18:1, 2-18:1) acyltransferase, mitochondrial membrane (r_2715_rvs)
   1-acylglycerophosphocholine (18:1) + cardiolipin (1-18:1, 2-18:1, 3-16:1, 4-18:1) => monolysocardiolipin (2-18:1, 3-16:1, 4-18:1) + phosphatidylcholine (1-18:1, 2-18:1)  (mitochondrial membrane)
   Genes: TAZ1

12663. MLCL (2-18:1, 3-16:1, 4-18:1):PC (1-16:0, 2-18:1) acyltransferase, mitochondrial membrane (r_2712_fwd)
   monolysocardiolipin (2-18:1, 3-16:1, 4-18:1) + phosphatidylcholine (1-16:0, 2-18:1) => 1-acylglycerophosphocholine (16:0) + cardiolipin (1-18:1, 2-18:1, 3-16:1, 4-18:1)  (mitochondrial membrane)
   Genes: TAZ1

12664. MLCL (2-18:1, 3-16:1, 4-18:1):PC (1-16:0, 2-18:1) acyltransferase, mitochondrial membrane (r_2712_rvs)
   1-acylglycerophosphocholine (16:0) + cardiolipin (1-18:1, 2-18:1, 3-16:1, 4-18:1) => monolysocardiolipin (2-18:1, 3-16:1, 4-18:1) + phosphatidylcholine (1-16:0, 2-18:1)  (mitochondrial membrane)
   Genes: TAZ1

12665. MLCL (2-18:1, 3-16:1, 4-18:1):PC (1-16:1, 2-18:1) acyltransferase, mitochondrial membrane (r_2713_fwd)
   monolysocardiolipin (2-18:1, 3-16:1, 4-18:1) + phosphatidylcholine (1-16:1, 2-18:1) => 1-acylglycerophosphocholine (16:1) + cardiolipin (1-18:1, 2-18:1, 3-16:1, 4-18:1)  (mitochondrial membrane)
   Genes: TAZ1

12666. MLCL (2-18:1, 3-16:1, 4-18:1):PC (1-16:1, 2-18:1) acyltransferase, mitochondrial membrane (r_2713_rvs)
   1-acylglycerophosphocholine (16:1) + cardiolipin (1-18:1, 2-18:1, 3-16:1, 4-18:1) => monolysocardiolipin (2-18:1, 3-16:1, 4-18:1) + phosphatidylcholine (1-16:1, 2-18:1)  (mitochondrial membrane)
   Genes: TAZ1

12667. MLCL (1-16:0, 2-16:1, 4-18:1):PC (1-16:1, 2-18:1) acyltransferase, mitochondrial membrane (r_2729_fwd)
   monolysocardiolipin (1-16:0, 2-16:1, 4-18:1) + phosphatidylcholine (1-16:1, 2-18:1) => 1-acylglycerophosphocholine (16:1) + cardiolipin (1-16:0, 2-16:1, 3-18:1, 4-18:1)  (mitochondrial membrane)
   Genes: TAZ1

12668. MLCL (1-16:0, 2-16:1, 4-18:1):PC (1-16:1, 2-16:1) acyltransferase, mitochondrial membrane (r_2725_rvs)
   cardiolipin (1-16:0, 2-16:1, 3-16:1, 4-18:1) + 1-acylglycerophosphocholine (16:1) => monolysocardiolipin (1-16:0, 2-16:1, 4-18:1) + phosphatidylcholine (1-16:1, 2-16:1)  (mitochondrial membrane)
   Genes: TAZ1